Oxidative Phosphorylation in Limosilactobacillus reuteri
Subsystem of Lreu_0531 (Lactobacillus_reuteri_MM41A_GEM), a genome-scale metabolic model of Limosilactobacillus reuteri. It holds 17 reactions and 19 genes.
The model file names no subsystems; reactions are grouped by the subsystem or pathway that their identifiers have in BiGG, VMH, KEGG or MetaCyc, so a group may be only a fragment of its pathway.

1. Thioredoxin reductase (NADPH), EC 1.6.4.5, 1.8.1.9
   H+ + NADPH + Oxidized thioredoxin -> NADP+ + Reduced thioredoxin  (cytosol)
   Genes: (MBLCLPDI_00407 or MBLCLPDI_01813) or ((MBLCLPDI_00407 or MBLCLPDI_00589 or MBLCLPDI_01198 or MBLCLPDI_01387 or MBLCLPDI_01813 or MBLCLPDI_01983))

2. polyphosphate kinase
   ATP + Diphosphate -> ADP + Inorganic triphosphate  (cytosol)
   Genes: (MBLCLPDI_00366) or ((MBLCLPDI_00015 or MBLCLPDI_00366))

3. Cytochrome oxidase bd (plastocianine-8  2 protons) (periplasm)
   0.5 O2 + Plastoquinol -> H2O + Plastoquinone  (periplasm)

4. L-Lactate dehydrogenase (ubiquinone), EC 1.1.2.3
   L-Lactate + Ubiquinone-8 -> Pyruvate + Ubiquinol-8  (cytosol)
   Genes: MBLCLPDI_00404 and MBLCLPDI_00405 and MBLCLPDI_00406

5. NADH dehydrogenase (ubiquinone-8 )
   H+ + NADH + Ubiquinone-8 -> NAD+ + Ubiquinol-8  (cytosol)
   Genes: MBLCLPDI_00559 and MBLCLPDI_01420

6. NADH dehydrogenase (demethylmenaquinone-8 & 2.8 protons), EC 1.6.5.3
   2-Demethylmenaquinone 8 [cytosol] + 3.8 H+ [cytosol] + NADH [cytosol] -> 2-Demethylmenaquinol 8 [cytosol] + 2.8 H+ [extracellular space] + NAD+ [cytosol]
   Genes: MBLCLPDI_00559 and MBLCLPDI_01420

7. NADH dehydrogenase (demethylmenaquinone-8 & 0 protons)
   2-Demethylmenaquinone 8 + H+ + NADH -> 2-Demethylmenaquinol 8 + NAD+  (cytosol)
   Genes: MBLCLPDI_00559 and MBLCLPDI_01420

8. NADPH Quinone Reductase (Ubiquinone-8)
   H+ + NADPH + Ubiquinone-8 -> NADP+ + Ubiquinol-8  (cytosol)
   Genes: MBLCLPDI_01826

9. Nitrate reductase (Ubiquinol-8)
   2 H+ [cytosol] + Nitrate [default] + Ubiquinol-8 [cytosol] -> H2O [cytosol] + 2 H+ [extracellular space] + Nitrite [default] + Ubiquinone-8 [cytosol]
   Genes: MBLCLPDI_01100 or (MBLCLPDI_01100 and MBLCLPDI_01101 and MBLCLPDI_01102 and MBLCLPDI_01103)

10. Polyphosphate kinase
   ATP + Phosphate -> ADP + Diphosphate  (cytosol)
   Genes: MBLCLPDI_00015

11. QRr
   H+ + NADPH + Ubiquinone -> NADP+ + Ubiquinol  (cytosol)
   Genes: MBLCLPDI_01826

12. Tetrathionate Dehydrogenase ubiquinone 8  periplasm
   Ubiquinol-8 [cytosol] + Tetrathionate [periplasm] -> 2 H+ [periplasm] + Ubiquinone-8 [cytosol] + 2 Thiosulfate [periplasm]

13. Cytochrome oxidase bd (menaquinol-8: 2 protons) (periplasm)
   2 H+ [cytosol] + Menaquinol 8 [cytosol] + 0.5 O2 [cytosol] -> H2O [cytosol] + 2 H+ [periplasm] + Menaquinone 8 [cytosol]
   Genes: MBLCLPDI_00557

14. L-Lactate dehydrogenase (menaquinone), EC 1.1.2.3
   L-Lactate + Menaquinone 8 -> Menaquinol 8 + Pyruvate  (cytosol)
   Genes: MBLCLPDI_00404 and MBLCLPDI_00405 and MBLCLPDI_00406

15. Nitrate reductase (Menaquinol-8)
   2 H+ [cytosol] + Menaquinol 8 [cytosol] + Nitrate [default] -> H2O [cytosol] + 2 H+ [extracellular space] + Menaquinone 8 [cytosol] + Nitrite [default]
   Genes: MBLCLPDI_01100 or (MBLCLPDI_01100 and MBLCLPDI_01101 and MBLCLPDI_01102 and MBLCLPDI_01103)

16. NADH dehydrogenase (menaquinone-8 & 0 protons)
   H+ + Menaquinone 8 + NADH -> Menaquinol 8 + NAD+  (cytosol)
   Genes: MBLCLPDI_00559 and MBLCLPDI_01420

17. NADH dehydrogenase (menaquinone-8 & 2 protons), EC 1.6.5.3
   3 H+ [cytosol] + Menaquinone 8 [cytosol] + NADH [cytosol] -> 2 H+ [extracellular space] + Menaquinol 8 [cytosol] + NAD+ [cytosol]
   Genes: MBLCLPDI_00559 and MBLCLPDI_01420

Genes: MBLCLPDI_00407, MBLCLPDI_01813, MBLCLPDI_00589, MBLCLPDI_01198, MBLCLPDI_01387, MBLCLPDI_01983, MBLCLPDI_00366, MBLCLPDI_00015, MBLCLPDI_00557, MBLCLPDI_00404, MBLCLPDI_00405, MBLCLPDI_00406, MBLCLPDI_00559, MBLCLPDI_01420, MBLCLPDI_01826, MBLCLPDI_01100, MBLCLPDI_01101, MBLCLPDI_01102, MBLCLPDI_01103